De Novo Triacylglycerol Biosynthesis TG(22:0/22:5(4Z,7Z,10Z,13Z,16Z)/20:2(11Z,14Z)) (SMP0036307, PW037209)

Organism: Homo sapiens
Category: Metabolite Pathway / Metabolic

Description
A triglyceride (TG, triacylglycerol, TAG, or triacylglyceride) is an ester derived from glycerol and three fatty acids. Triglycerides are the main constituents of body fat in humans and other animals, as well as vegetable fat. They are also present in the blood to enable the bidirectional transference of adipose fat and blood glucose from the liver, and are a major component of human skin oils. (Wikipedia) De novo biosynthesis of triglycerides is also known as the phosphatidic acid pathway, and it is mainly associated with the liver and adipose tissue. All membrane-localized enzymes are coloured dark green in the image. First, dihydroxyacetone phosphate (or glycerone phosphate) from glycolysis is used by the cytosolic enzyme glycerol-3-phosphate dehydrogenase [NAD(+)] to synthesize sn-glycerol 3-phosphate. Second, the mitochondrial outer membrane enzyme glycerol-3-phosphate acyltransferase esterifies an acyl-group to the sn-1 position of sn-glycerol 3-phosphate to form 1-acyl-sn-glycerol 3-phosphate (lysophosphatidic acid or LPA). The next three steps are localized to the endoplasmic reticulum membrane. The enzyme 1-acyl-sn-glycerol-3-phosphate acyltransferase converts LPA into phosphatidic acid (1,2-diacyl-sn-glycerol 3-phosphate) by esterifying an acyl-group to the sn-2 position of the glycerol backbone. Next, magnesium-dependent phosphatidate phosphatase catalyzes the conversion of phosphatidic acid into diacylglycerol. Last, the enzyme diacylglycerol O-acyltransferase synthesizes triacylglycerol from diacylglycerol and a fatty acyl-CoA.

Proteins
Glycerol-3-phosphate acyltransferase 1, mitochondrial (GPAM, Q9HCL2); Glycerol-3-phosphate dehydrogenase [NAD(+)], cytoplasmic (GPD1, P21695); 1-acyl-sn-glycerol-3-phosphate acyltransferase alpha (AGPAT1, Q99943); Diacylglycerol O-acyltransferase 1 (DGAT1, O75907); Phosphatidate phosphatase LPIN1 (LPIN1, Q14693)

Metabolites
Coenzyme A; DG(22:0/22:5(4Z,7Z,10Z,13Z,16Z)/0:0); Dihydroxyacetone phosphate; Docosanoyl-CoA; Eicosadienoyl-CoA; Glycerol 3-phosphate; Hydrogen Ion; LPA(22:0/0:0); NAD; NADH; Osbondoyl-CoA; PA(22:0/22:5(4Z,7Z,10Z,13Z,16Z)); Phosphate; TG(22:0/22:5(4Z,7Z,10Z,13Z,16Z)/20:2(11Z,14Z)); Water

Reactions and transport
1. NADH + Dihydroxyacetone phosphate + Hydrogen Ion => NAD + Glycerol 3-phosphate; catalysed by Glycerol-3-phosphate dehydrogenase [NAD(+)], cytoplasmic (GPD1)
2. Docosanoyl-CoA + Glycerol 3-phosphate => Coenzyme A + LPA(22:0/0:0); catalysed by Glycerol-3-phosphate acyltransferase 1, mitochondrial (GPAM)
3. Osbondoyl-CoA + LPA(22:0/0:0) => Coenzyme A + PA(22:0/22:5(4Z,7Z,10Z,13Z,16Z)); catalysed by 1-acyl-sn-glycerol-3-phosphate acyltransferase alpha (AGPAT1)
4. Water + PA(22:0/22:5(4Z,7Z,10Z,13Z,16Z)) => DG(22:0/22:5(4Z,7Z,10Z,13Z,16Z)/0:0) + Phosphate; catalysed by Phosphatidate phosphatase LPIN1 (LPIN1)
5. DG(22:0/22:5(4Z,7Z,10Z,13Z,16Z)/0:0) + Eicosadienoyl-CoA => Coenzyme A + TG(22:0/22:5(4Z,7Z,10Z,13Z,16Z)/20:2(11Z,14Z)); catalysed by Diacylglycerol O-acyltransferase 1 (DGAT1)

Linked pathways
Glycolysis via Dihydroxyacetone phosphate

References
PMID 18238778, PMID 21873652, PMID 16214399, PMID 8944226, PMID 24549054, PMID 7772607, PMID 14702039, PMID 17974005